One subsystem of Path2Models BMID000000141878, a genome-scale metabolic model of Vibrio cholerae serotype O1 (strain ATCC 39541 / Ogawa 395 / O395): 18 reactions and 34 genes.
The model assigns no subsystems; reactions are grouped by the KEGG pathway of their KEGG reaction, so a group may be only a fragment of its pathway. Arrows are two-way because the pipeline did not curate directions.

- D-fructofuranose 1,6-bisphosphate(4-) ⇌ D-glyceraldehyde 3-phosphate + glycerone phosphate in the intracellular. D-fructose-1,6-bisphosphate D-glyceraldehyde-3-phosphate-lyase (glycerone-phosphate-forming) (EC 4.1.2.13), encoded by VC0395_A0031 or MetaCyc_GI4W_149_MONOMER.
- glycerone phosphate ⇌ D-glyceraldehyde 3-phosphate in the intracellular. D-glyceraldehyde-3-phosphate aldose-ketose-isomerase (EC 5.3.1.1), encoded by VC0395_A2243 or MetaCyc_GI4W_2303_MONOMER.
- D-glyceraldehyde + glycerone phosphate ⇌ D-fructofuranose 1-phosphate(2-) in the intracellular. D-Fructose 1-phosphate D-glyceraldehyde-3-phosphate-lyase (EC 4.1.2.13), encoded by VC0395_A0031 or MetaCyc_GI4W_149_MONOMER.
- 2 H(+) + Protein histidine + D-fructofuranose 1-phosphate(2-) ⇌ beta-D-fructofuranose + Protein N(pi)-phospho-L-histidine in the intracellular. Protein-N(pai)-phosphohistidine:sugar N(pai)-phosphotransferase (EC 2.7.1.69), encoded by VC0395_0449 or VC0395_0451 or VC0395_A1415 or VC0395_A1418 or VC0395_A1421.
- 2 H(+) + Protein histidine + D-sorbitol-6-phosphate ⇌ D-mannitol + Protein N(pi)-phospho-L-histidine in the intracellular. Protein-N(pai)-phosphohistidine:sugar N(pai)-phosphotransferase (EC 2.7.1.69), encoded by VC0395_0196.
- H(+) + ADP + beta-D-fructofuranose 6-phosphate(2-) ⇌ beta-D-fructofuranose + ATP in the intracellular. ATP:D-fructose 6-phosphotransferase (EC 2.7.1.1, 2.7.1.4), encoded by VC0395_0600 or VC0395_A2648.
- H(+) + ADP + D-fructofuranose 1-phosphate(2-) ⇌ beta-D-fructofuranose + ATP in the intracellular. ATP:D-fructose 1-phosphotransferase (EC 2.7.1.3), encoded by VC0395_0449 or VC0395_0451 or VC0395_A1415 or VC0395_A1418 or VC0395_A1421.
- H(+) + D-fructofuranose 1,6-bisphosphate(4-) + ADP ⇌ ATP + D-fructofuranose 1-phosphate(2-) in the intracellular. ATP:D-fructose-1-phosphate 6-phosphotransferase (EC 2.7.1.56), encoded by VC0395_0450 or MetaCyc_GI4W_3315_MONOMER.
- H(+) + D-fructofuranose 1,6-bisphosphate(4-) + ADP ⇌ ATP + beta-D-fructofuranose 6-phosphate(2-) in the intracellular. ATP:D-fructose-6-phosphate 1-phosphotransferase (EC 2.7.1.11), encoded by VC0395_A2261 or VC0395_A2122 or VC0395_A2260 or MetaCyc_GI4W_2321_MONOMER.
- H2O + D-fructofuranose 1,6-bisphosphate(4-) ⇌ beta-D-fructofuranose 6-phosphate(2-) + phosphate in the intracellular. D-Fructose-1,6-bisphosphate 1-phosphohydrolase (EC 3.1.3.11), encoded by VC0395_A2122 or VC0395_A2260 or VC0395_A2261 or MetaCyc_GI4W_2182_MONOMER or MetaCyc_GI4W_2320_MONOMER.
- H(+) + NADH(2-) + beta-D-fructofuranose 6-phosphate(2-) ⇌ NAD(+) + D-sorbitol-6-phosphate in the intracellular. D-Mannitol-1-phosphate:NAD+ 5-oxidoreductase (EC 1.1.1.140, 1.1.1.17), encoded by VC0395_0195.
- beta-D-fructofuranose 6-phosphate(2-) ⇌ D-mannopyranose 6-phosphate(2-) in the intracellular. D-mannose-6-phosphate aldose-ketose-isomerase (EC 5.3.1.8), encoded by VC0395_A1422 or VC0395_A2621 or VC0395_A2647 or MetaCyc_GI4W_1509_MONOMER or MetaCyc_GI4W_2670_MONOMER.
- alpha-D-mannose 1-phosphate(2-) ⇌ D-mannopyranose 6-phosphate(2-) in the intracellular. D-mannose 6-phosphate 1,6-phosphomutase (EC 5.4.2.8), encoded by VC0395_0200 or VC0395_A2622 or MetaCyc_GI4W_3065_MONOMER or MetaCyc_GI4W_249_MONOMER or MetaCyc_GI4W_2645_MONOMER.
- H(+) + D-fructofuranose 1,6-bisphosphate(4-) + phosphate ⇌ diphosphate(3-) + beta-D-fructofuranose 6-phosphate(2-) in the intracellular. diphosphate:D-fructose-6-phosphate 1-phosphotransferase (EC 2.7.1.90), encoded by VC0395_A2122 or VC0395_A2260 or VC0395_A2261.
- H(+) + GTP + alpha-D-mannose 1-phosphate(2-) ⇌ diphosphate(3-) + GDP-alpha-D-mannose in the intracellular. GTP:alpha-D-mannose-1-phosphate guanylyltransferase (EC 2.7.7.13), encoded by VC0395_A2621 or MetaCyc_GI4W_2644_MONOMER.
- H2O + GDP-4-dehydro-6-deoxy-alpha-D-mannose(2-) ⇌ GDP-alpha-D-mannose in the intracellular. GDP-mannose 4,6-hydro-lyase (GDP-4-dehydro-6-deoxy-D-mannose-forming) (EC 4.2.1.47), encoded by VC0395_A2623 or MetaCyc_GI4W_2646_MONOMER.
- H(+) + GDP-alpha-D-mannose + phosphate ⇌ H(+) + GDP(2-) + alpha-D-mannose 1-phosphate(2-) in the intracellular. GDP:D-mannose-1-phosphate guanylyltransferase (EC 2.7.7.22), encoded by VC0395_A2621 or MetaCyc_GI4W_2644_MONOMER.
- L-rhamnofuranose ⇌ L-rhamnopyranose in the intracellular. R02438, no gene assigned.

Subsystem: Fructose and mannose metabolism